Path2Models BMID000000141222: Methane metabolism
Organism: Geobacillus sp. (strain Y412MC61)
30 reactions and 62 genes.
The model assigns no subsystems; reactions are grouped by the KEGG pathway of their KEGG reaction, so a group may be only a fragment of its pathway. Arrows are two-way because the pipeline did not curate directions.

- D-fructofuranose 1,6-bisphosphate(4-) <-> D-glyceraldehyde 3-phosphate + glycerone phosphate in the intracellular. D-fructose-1,6-bisphosphate D-glyceraldehyde-3-phosphate-lyase (glycerone-phosphate-forming) (EC 4.1.2.13), encoded by GYMC61_3443 or MetaCyc_GI3L_3560_MONOMER. KEGG R01068, R01070.
- H(+) + ADP + glycerone phosphate <-> ATP + glycerone in the intracellular. ATP:glycerone phosphotransferase (EC 2.7.1.29), encoded by GYMC61_2220 or GYMC61_2221 or MetaCyc_GI3L_2315_MONOMER or MetaCyc_GI3L_2314_MONOMER. KEGG R01011.
- H(+) + D-fructofuranose 1,6-bisphosphate(4-) + ADP <-> ATP + beta-D-fructofuranose 6-phosphate(2-) in the intracellular. ATP:D-fructose-6-phosphate 1-phosphotransferase (EC 2.7.1.11), encoded by GYMC61_0777 or GYMC61_3440 or MetaCyc_GI3L_829_MONOMER. KEGG R00756, R04779.
- H2O + D-fructofuranose 1,6-bisphosphate(4-) <-> beta-D-fructofuranose 6-phosphate(2-) + phosphate in the intracellular. D-Fructose-1,6-bisphosphate 1-phosphohydrolase (EC 3.1.3.11), encoded by GYMC61_3440 or GYMC61_0777 or MetaCyc_GI3L_3557_MONOMER. KEGG R00762, R04780.
- 2-oxoglutarate + O-phospho-L-serine <-> 3-phospho-hydroxypyruvate + L-glutamate in the intracellular. 3-Phosphoserine:2-oxoglutarate aminotransferase (EC 2.6.1.52), encoded by GYMC61_1454 or MetaCyc_GI3L_1546_MONOMER. KEGG R04173.
- H(+) + NADH(2-) + 3-phospho-hydroxypyruvate <-> 3-phospho-D-glycerate + NAD(+) in the intracellular. 3-Phospho-D-glycerate:NAD+ 2-oxidoreductase (EC 1.1.1.95), encoded by GYMC61_0432 or MetaCyc_GI3L_467_MONOMER. KEGG R01513.
- 3-phospho-D-glycerate <-> 2-phospho-D-glycerate in the intracellular. 2-Phospho-D-glycerate 2,3-phosphomutase (EC 5.4.2.1, 5.4.2.4), encoded by GYMC61_2273 or GYMC61_3134 or MetaCyc_GI3L_458_MONOMER or MetaCyc_GI3L_2367_MONOMER or MetaCyc_GI3L_3249_MONOMER. KEGG R01518.
- H2O + phosphoenolpyruvate <-> 2-phospho-D-glycerate in the intracellular. 2-phospho-D-glycerate hydro-lyase (phosphoenolpyruvate-forming) (EC 4.2.1.11), encoded by GYMC61_3133 or MetaCyc_GI3L_3248_MONOMER. KEGG R00658.
- H(+) + 2-phospho-D-glycerate + ADP <-> D-glycerate + ATP in the intracellular. ATP:(R)-glycerate 2-phosphotransferase (EC 2.7.1.165, 2.7.1.31), encoded by MetaCyc_GI3L_3646_MONOMER. KEGG R08572.
- H(+) + NADH(2-) + 3-hydroxypyruvate <-> D-glycerate + NAD(+) in the intracellular. D-Glycerate:NAD+ 2-oxidoreductase (EC 1.1.1.26, 1.1.1.29, 1.1.1.79, 1.1.1.81), encoded by GYMC61_3042. KEGG R01388.
- H(+) + NADH(2-) + oxaloacetate <-> NAD(+) + (S)-malate in the intracellular. (S)-malate:NAD+ oxidoreductase (EC 1.1.1.299, 1.1.1.37, 1.1.1.38), encoded by GYMC61_0783 or MetaCyc_GI3L_835_MONOMER. KEGG R00342.
- formate + NAD(+) <-> NADH(2-) + CO(2) in the intracellular. Formate:NAD+ oxidoreductase (EC 1.2.1.2), encoded by GYMC61_1341 or MetaCyc_GI3L_1409_MONOMER. KEGG R00519.
- H(+) + CO(2) + reduced ferredoxin + acetyl-CoA(4-) <-> CoA + oxidized ferredoxin + pyruvate in the intracellular. pyruvate:ferredoxin 2-oxidoreductase (CoA-acetylating) (EC 1.2.7.-, 1.2.7.1), encoded by GYMC61_0264 or GYMC61_1517 or GYMC61_1518 or GYMC61_1519 or GYMC61_1832 or GYMC61_1833 or GYMC61_1834 or GYMC61_1835 or GYMC61_2852 or GYMC61_2853 or GYMC61_3318 or GYMC61_3319 or GYMC61_3320. KEGG R01196.
- H2O + pyruvate + ATP <-> 2 H(+) + AMP + phosphoenolpyruvate + phosphate in the intracellular. ATP:pyruvate,water phosphotransferase (EC 2.7.9.2), encoded by GYMC61_0778 or GYMC61_3098. KEGG R00199.
- H(+) + oxaloacetate + phosphate <-> CO(2) + H2O + phosphoenolpyruvate in the intracellular. phosphate:oxaloacetate carboxy-lyase (adding phosphate;phosphoenolpyruvate-forming) (EC 4.1.1.31), encoded by GYMC61_0658. KEGG R00345.
- formate + NADP(+) <-> CO(2) + NADPH in the intracellular. formate:NADP+ oxidoreductase (EC 1.2.1.2, 1.2.1.43), encoded by GYMC61_1341 or MetaCyc_GI3L_1409_MONOMER. KEGG R00134.
- H(+) + NADH(2-) + S-formylglutathionate(1-) <-> S-(hydroxymethyl)glutathione(1-) + NAD(+) in the intracellular. S-(hydroxymethyl)glutathione dehydrogenase (EC 1.-.-.-, 1.1.1.284), encoded by GYMC61_0742. KEGG R06983.
- formaldehyde + glutathione <-> S-(hydroxymethyl)glutathione(1-) in the intracellular. S-(hydroxymethyl)glutathione synthase (EC 4.4.1.22), no gene assigned. KEGG R06982.
- H(+) + NADH(2-) + formaldehyde <-> methanol + NAD(+) in the intracellular. methanol:NAD+ oxidoreductase (EC 1.1.1.244), encoded by GYMC61_2535. KEGG R00605.
- hydrogen peroxide + formaldehyde <-> methanol + dioxygen in the intracellular. Methanol:oxygen oxidereductase (EC 1.1.3.13), encoded by GYMC61_2535. KEGG R00608.
- 2 H(+) + 2 ferrocytochrome c + formaldehyde <-> methanol + 2 ferricytochrome c in the intracellular. methanol:ferricytochrome-c oxidoreductase (EC 1.1.2.7), encoded by GYMC61_2535. KEGG R01146.
- CoA + acetyl phosphate(2-) <-> acetyl-CoA(4-) + phosphate in the intracellular. acetyl-CoA:phosphate acetyltransferase (EC 2.3.1.8), encoded by GYMC61_1751 or GYMC61_3472 or MetaCyc_GI3L_3589_MONOMER. KEGG R00230.
- diphosphate(3-) + AMP + acetyl-CoA(4-) <-> CoA + acetate + ATP in the intracellular. Acetate:CoA ligase (AMP-forming) (EC 6.2.1.1), encoded by GYMC61_0711 or GYMC61_0723 or GYMC61_0757 or MetaCyc_GI3L_763_MONOMER. KEGG R00235.
- acetyl phosphate(2-) + ADP <-> acetate + ATP in the intracellular. ATP:acetate phosphotransferase (EC 2.7.2.1, 2.7.2.15), encoded by GYMC61_0731 or MetaCyc_GI3L_783_MONOMER. KEGG R00315.
- H(+) + acetyl-CoA(4-) + 5,6,7,8-tetrahydromethanopterin(3-) <-> CoA + 5-methyl-5,6,7,8-tetrahydromethanopterin + carbon monoxide(1+) in the intracellular. carbon monoxide dehydrogenase/acetyl-CoA synthase (CODH/ACS) (EC 1.2.7.4, 1.2.99.2, 2.1.1.245, 2.3.1.-, 2.3.1.169), encoded by GYMC61_1257. KEGG R09096.
- (2R)-2-O-phosphonato-3-sulfonatolactate(4-) + H2O <-> (R)-3-sulfolactate + phosphate in the intracellular. (R)-2-phospho-3-sulfolactate phosphohydrolase (EC 3.1.3.71), encoded by GYMC61_1806 or MetaCyc_GI3L_1899_MONOMER. KEGG R05789.
- H2O + O-phospho-L-serine <-> L-serine + phosphate in the intracellular. O-phospho-L-serine phosphohydrolase (EC 3.1.3.2, 3.1.3.26, 3.1.3.3, 3.1.3.8), encoded by MetaCyc_GI3L_1314_MONOMER or MetaCyc_GI3L_2562_MONOMER. KEGG R00582.
- (6R)-5,10-methylenetetrahydrofolate + H2O + glycine <-> L-serine + (6S)-5,6,7,8-tetrahydrofolate in the intracellular. 5,10-Methylenetetrahydrofolate:glycine hydroxymethyltransferase (EC 2.1.2.1), encoded by GYMC61_3425 or GYMC61_0214 or MetaCyc_GI3L_3542_MONOMER. KEGG R00945.
- H2O + glycine + 5,10-methylenetetrahydromethanopterin(3-) <-> L-serine + 5,6,7,8-tetrahydromethanopterin(3-) in the intracellular. 5,10-methylenetetrahydromethanopterin:glycine hydroxymethyltransferase (EC 2.1.2.-, 2.1.2.1), encoded by GYMC61_3425. KEGG R09099.
- L-serine + glyoxylate <-> glycine + 3-hydroxypyruvate in the intracellular. L-Serine:glyoxylate aminotransferase (EC 2.6.1.45), encoded by GYMC61_3425. KEGG R00588.

Genes: GYMC61_3443, MetaCyc_GI3L_3560_MONOMER, GYMC61_3133, MetaCyc_GI3L_3248_MONOMER, GYMC61_2273, GYMC61_3134, MetaCyc_GI3L_458_MONOMER, MetaCyc_GI3L_2367_MONOMER, MetaCyc_GI3L_3249_MONOMER, GYMC61_0777, GYMC61_3440, MetaCyc_GI3L_829_MONOMER, MetaCyc_GI3L_3557_MONOMER, GYMC61_0711, GYMC61_0723, GYMC61_0757, MetaCyc_GI3L_763_MONOMER, GYMC61_0783, MetaCyc_GI3L_835_MONOMER, GYMC61_0432, MetaCyc_GI3L_467_MONOMER, GYMC61_1454, MetaCyc_GI3L_1546_MONOMER, GYMC61_3425, GYMC61_0214, MetaCyc_GI3L_3542_MONOMER, GYMC61_1751, GYMC61_3472, MetaCyc_GI3L_3589_MONOMER, GYMC61_0731, MetaCyc_GI3L_783_MONOMER, GYMC61_2220, GYMC61_2221, MetaCyc_GI3L_2315_MONOMER, MetaCyc_GI3L_2314_MONOMER, GYMC61_1341, MetaCyc_GI3L_1409_MONOMER, GYMC61_3042, GYMC61_0742, GYMC61_1257, GYMC61_1806, MetaCyc_GI3L_1899_MONOMER, GYMC61_2535, GYMC61_0264, GYMC61_1517, GYMC61_1518, GYMC61_1519, GYMC61_1832, GYMC61_1833, GYMC61_1834, GYMC61_1835, GYMC61_2852, GYMC61_2853, GYMC61_3318, GYMC61_3319, GYMC61_3320, GYMC61_0658, GYMC61_0778, GYMC61_3098, MetaCyc_GI3L_3646_MONOMER, MetaCyc_GI3L_1314_MONOMER, MetaCyc_GI3L_2562_MONOMER